Glycerophospholipid metabolism in Homo sapiens (part 1 of 2)
Subsystem of ecModel_batch (SysBioChalmers/EnzymeConstrained_humanModels), a genome-scale metabolic model of Homo sapiens. It holds 300 reactions and 76 genes.

reaction | equation | compartment | EC | gene rule | PMID
(arm) | ATP + glycerol => pmet_HMR_0448 | mitochondria | - | GK5 or GK | -
(No1) | pmet_HMR_0448 [mitochondria] + 1.6633e-07 prot_Q6ZS86 [extracellular] => ADP [mitochondria] + H+ [mitochondria] + sn-glycerol-3-phosphate [mitochondria] | several | - | GK5 | -
(arm) | sn-glycerol-3-phosphate + acyl-CoA pool => pmet_HMR_0579 | mitochondria | - | GPAM or GPAT3 or GPAT4 | -
(No1) | 0.0030259 prot_Q9HCL2 [extracellular] + pmet_HMR_0579 [mitochondria] => CoA [mitochondria] + 1-acylglycerol-3P pool [mitochondria] | several | - | GPAM | -
(arm) | 1-acylglycerol-3P pool + acyl-CoA pool => pmet_HMR_0580 | mitochondria | - | ABHD5 or AGPAT4 or MBOAT2 or AGPAT5 or AGPAT3 or AGPAT2 or MBOAT1 or LCLAT1 or AGPAT1 | -
(No1) | 1.4172e-07 prot_Q8WTS1 [extracellular] + pmet_HMR_0580 [mitochondria] => CoA [mitochondria] + phosphatidate-CL pool [mitochondria] | several | - | ABHD5 | -
(arm) | CTP + H+ + phosphatidate-CL pool => pmet_HMR_0581 | mitochondria | - | CDS2 or CDS1 | -
(No1) | pmet_HMR_0581 [mitochondria] + 3.1141e-05 prot_O95674 [extracellular] => CDP-diacylglycerol-CL pool [mitochondria] + PPi [mitochondria] | several | - | CDS2 | -
(No1) | CDP-diacylglycerol-CL pool [mitochondria] + sn-glycerol-3-phosphate [mitochondria] + 2.3148e-05 prot_Q32NB8 [extracellular] => CMP [mitochondria] + H+ [mitochondria] + PGP-CL pool [mitochondria] | several | - | PGS1 | -
HMR_0584 | H2O + PGP-CL pool => PG-CL pool + Pi | mitochondria | 3.1.3.27 | - | -
(No1) | CDP-diacylglycerol-CL pool [mitochondria] + PG-CL pool [mitochondria] + 67.7507 prot_Q9UJA2 [extracellular] => CL pool [mitochondria] + CMP [mitochondria] + H+ [mitochondria] | several | - | CRLS1 | -
(No2) | pmet_HMR_0581 [mitochondria] + 3.1141e-05 prot_Q92903 [extracellular] => CDP-diacylglycerol-CL pool [mitochondria] + PPi [mitochondria] | several | - | CDS1 | -
(No2) | 1.4172e-07 prot_Q9NRZ5 [extracellular] + pmet_HMR_0580 [mitochondria] => CoA [mitochondria] + phosphatidate-CL pool [mitochondria] | several | - | AGPAT4 | -
(No3) | 1.4172e-07 prot_Q6ZWT7 [extracellular] + pmet_HMR_0580 [mitochondria] => CoA [mitochondria] + phosphatidate-CL pool [mitochondria] | several | - | MBOAT2 | -
(No4) | 1.4172e-07 prot_Q9NUQ2 [extracellular] + pmet_HMR_0580 [mitochondria] => CoA [mitochondria] + phosphatidate-CL pool [mitochondria] | several | - | AGPAT5 | -
(No5) | 1.4172e-07 prot_Q9NRZ7 [extracellular] + pmet_HMR_0580 [mitochondria] => CoA [mitochondria] + phosphatidate-CL pool [mitochondria] | several | - | AGPAT3 | -
(No6) | 1.4172e-07 prot_O15120 [extracellular] + pmet_HMR_0580 [mitochondria] => CoA [mitochondria] + phosphatidate-CL pool [mitochondria] | several | - | AGPAT2 | -
(No7) | 1.4172e-07 prot_Q6ZNC8 [extracellular] + pmet_HMR_0580 [mitochondria] => CoA [mitochondria] + phosphatidate-CL pool [mitochondria] | several | - | MBOAT1 | -
(No8) | 1.4172e-07 prot_Q6UWP7 [extracellular] + pmet_HMR_0580 [mitochondria] => CoA [mitochondria] + phosphatidate-CL pool [mitochondria] | several | - | LCLAT1 | -
(No9) | 1.4172e-07 prot_Q99943 [extracellular] + pmet_HMR_0580 [mitochondria] => CoA [mitochondria] + phosphatidate-CL pool [mitochondria] | several | - | AGPAT1 | -
(No2) | 0.0030259 prot_Q53EU6 [extracellular] + pmet_HMR_0579 [mitochondria] => CoA [mitochondria] + 1-acylglycerol-3P pool [mitochondria] | several | - | GPAT3 | -
(No3) | 0.0030259 prot_Q86UL3 [extracellular] + pmet_HMR_0579 [mitochondria] => CoA [mitochondria] + 1-acylglycerol-3P pool [mitochondria] | several | - | GPAT4 | -
(No2) | pmet_HMR_0448 [mitochondria] + 1.6633e-07 prot_P32189 [extracellular] => ADP [mitochondria] + H+ [mitochondria] + sn-glycerol-3-phosphate [mitochondria] | several | - | GK | -
(arm) | ATP + glycerol => pmet_HMR_0450 | cytosol | - | GK5 or GK | -
(No1) | 1.6633e-07 prot_Q6ZS86 [extracellular] + pmet_HMR_0450 [cytosol] => ADP [cytosol] + H+ [cytosol] + sn-glycerol-3-phosphate [cytosol] | several | - | GK5 | -
(No1) | sn-glycerol-3-phosphate [cytosol] + ubiquinone [mitochondria] + 8.3417e-06 prot_P43304 [extracellular] => DHAP [cytosol] + ubiquinol [mitochondria] | several | - | GPD2 | -
(No1) | DHAP [cytosol] + H+ [cytosol] + NADH [cytosol] + 1.1574e-06 prot_Q8N335 [extracellular] => NAD+ [cytosol] + sn-glycerol-3-phosphate [cytosol] | several | - | GPD1L | -
(No1) | FAD [cytosol] + sn-glycerol-3-phosphate [cytosol] + 8.3417e-06 prot_P43304 [extracellular] => DHAP [cytosol] + FADH2 [cytosol] | several | - | GPD2 | -
Phosphatidyl-CMP: Glycerophosphate Phosphatidyltransferase (No1) | sn-glycerol-3-phosphate [cytosol] + CDP-diacylglycerol-CL pool [cytosol] + 2.3148e-05 prot_Q32NB8 [extracellular] => CMP [cytosol] + H+ [cytosol] + PGP-CL pool [cytosol] | several | - | PGS1 | -
Phosphatidylglycerol Phosphate Phosphatase (Homo Sapiens) (No1) | H2O [cytosol] + PGP-CL pool [cytosol] + 1.0767e-06 prot_Q8WUK0 [extracellular] => Pi [cytosol] + PG-CL pool [cytosol] | several | - | PTPMT1 | -
Cardiolipin Synthase (Homo Sapiens) (No1) | PG-CL pool [cytosol] + CDP-diacylglycerol-CL pool [cytosol] + 67.7507 prot_Q9UJA2 [extracellular] => CL pool [cytosol] + CMP [cytosol] + H+ [cytosol] | several | - | CRLS1 | -
(No2) | 1.6633e-07 prot_P32189 [extracellular] + pmet_HMR_0450 [cytosol] => ADP [cytosol] + H+ [cytosol] + sn-glycerol-3-phosphate [cytosol] | several | - | GK | -
(No1) | DHAP [peroxisome] + H+ [peroxisome] + NADH [peroxisome] + 1.1574e-06 prot_Q8N335 [extracellular] => NAD+ [peroxisome] + sn-glycerol-3-phosphate [peroxisome] | several | - | GPD1L | -
(arm) | 1-acylglycerol-3P-bile-PC pool + acyl-CoA-bile-PC pool => pmet_HMR_0594 | cytosol | - | ABHD5 or AGPAT4 or MBOAT2 or AGPAT5 or AGPAT3 or AGPAT2 or MBOAT1 or LCLAT1 or AGPAT1 | -
(No1) | 1.4172e-07 prot_Q8WTS1 [extracellular] + pmet_HMR_0594 [cytosol] => CoA [cytosol] + phosphatidate-bile-PC pool [cytosol] | several | - | ABHD5 | -
(arm) | H2O + phosphatidate-bile-PC pool => pmet_HMR_0602 | cytosol | - | PLPP1 or LPIN2 or PLPPR2 or PLPPR3 or LPIN3 or LPIN1 or PLPP2 or PLPP5 or PLPP3 or PLPP4 | -
(No1) | 7.8468e-07 prot_O14494 [extracellular] + pmet_HMR_0602 [cytosol] => 1,2-diacylglycerol-bile-PC pool [cytosol] + Pi [cytosol] | several | - | PLPP1 | -
(arm) | 1,2-diacylglycerol-bile-PC pool + CDP-choline => pmet_HMR_0468 | cytosol | - | CHPT1 or CEPT1 | -
(No1) | pmet_HMR_0468 [cytosol] + 0.99562 prot_Q8WUD6 [extracellular] => bile-PC pool [cytosol] + CMP [cytosol] + H+ [cytosol] | several | - | CHPT1 | -
(No2) | pmet_HMR_0468 [cytosol] + 0.0046975 prot_Q9Y6K0 [extracellular] => bile-PC pool [cytosol] + CMP [cytosol] + H+ [cytosol] | several | - | CEPT1 | -
(No2) | 7.8468e-07 prot_Q92539 [extracellular] + pmet_HMR_0602 [cytosol] => 1,2-diacylglycerol-bile-PC pool [cytosol] + Pi [cytosol] | several | - | LPIN2 | -
(No3) | 7.8468e-07 prot_Q96GM1 [extracellular] + pmet_HMR_0602 [cytosol] => 1,2-diacylglycerol-bile-PC pool [cytosol] + Pi [cytosol] | several | - | PLPPR2 | -
(No4) | 7.8468e-07 prot_Q6T4P5 [extracellular] + pmet_HMR_0602 [cytosol] => 1,2-diacylglycerol-bile-PC pool [cytosol] + Pi [cytosol] | several | - | PLPPR3 | -
(No5) | 7.8468e-07 prot_Q9BQK8 [extracellular] + pmet_HMR_0602 [cytosol] => 1,2-diacylglycerol-bile-PC pool [cytosol] + Pi [cytosol] | several | - | LPIN3 | -
(No6) | 7.8468e-07 prot_Q14693 [extracellular] + pmet_HMR_0602 [cytosol] => 1,2-diacylglycerol-bile-PC pool [cytosol] + Pi [cytosol] | several | - | LPIN1 | -
(No7) | 7.8468e-07 prot_O43688 [extracellular] + pmet_HMR_0602 [cytosol] => 1,2-diacylglycerol-bile-PC pool [cytosol] + Pi [cytosol] | several | - | PLPP2 | -
(No8) | 7.8468e-07 prot_Q8NEB5 [extracellular] + pmet_HMR_0602 [cytosol] => 1,2-diacylglycerol-bile-PC pool [cytosol] + Pi [cytosol] | several | - | PLPP5 | -
(No9) | 7.8468e-07 prot_O14495 [extracellular] + pmet_HMR_0602 [cytosol] => 1,2-diacylglycerol-bile-PC pool [cytosol] + Pi [cytosol] | several | - | PLPP3 | -
(No10) | 7.8468e-07 prot_Q5VZY2 [extracellular] + pmet_HMR_0602 [cytosol] => 1,2-diacylglycerol-bile-PC pool [cytosol] + Pi [cytosol] | several | - | PLPP4 | -
(No2) | 1.4172e-07 prot_Q9NRZ5 [extracellular] + pmet_HMR_0594 [cytosol] => CoA [cytosol] + phosphatidate-bile-PC pool [cytosol] | several | - | AGPAT4 | -
(No3) | 1.4172e-07 prot_Q6ZWT7 [extracellular] + pmet_HMR_0594 [cytosol] => CoA [cytosol] + phosphatidate-bile-PC pool [cytosol] | several | - | MBOAT2 | -
(No4) | 1.4172e-07 prot_Q9NUQ2 [extracellular] + pmet_HMR_0594 [cytosol] => CoA [cytosol] + phosphatidate-bile-PC pool [cytosol] | several | - | AGPAT5 | -
(No5) | 1.4172e-07 prot_Q9NRZ7 [extracellular] + pmet_HMR_0594 [cytosol] => CoA [cytosol] + phosphatidate-bile-PC pool [cytosol] | several | - | AGPAT3 | -
(No6) | 1.4172e-07 prot_O15120 [extracellular] + pmet_HMR_0594 [cytosol] => CoA [cytosol] + phosphatidate-bile-PC pool [cytosol] | several | - | AGPAT2 | -
(No7) | 1.4172e-07 prot_Q6ZNC8 [extracellular] + pmet_HMR_0594 [cytosol] => CoA [cytosol] + phosphatidate-bile-PC pool [cytosol] | several | - | MBOAT1 | -
(No8) | 1.4172e-07 prot_Q6UWP7 [extracellular] + pmet_HMR_0594 [cytosol] => CoA [cytosol] + phosphatidate-bile-PC pool [cytosol] | several | - | LCLAT1 | -
(No9) | 1.4172e-07 prot_Q99943 [extracellular] + pmet_HMR_0594 [cytosol] => CoA [cytosol] + phosphatidate-bile-PC pool [cytosol] | several | - | AGPAT1 | -
(No1) | CDP-diacylglycerol-LD-PI pool [endoplasmic reticulum] + inositol [endoplasmic reticulum] + 2.0425e-05 prot_O14735 [extracellular] => CMP [endoplasmic reticulum] + H+ [endoplasmic reticulum] + PI pool [endoplasmic reticulum] | several | - | CDIPT | -
(No1) | acetylcholine [cytosol] + H2O [cytosol] + 1.9384e-07 prot_P06276 [extracellular] => acetate [cytosol] + choline [cytosol] + H+ [cytosol] | several | - | BCHE | -
(arm) | ATP + choline => pmet_HMR_0636 | cytosol | - | CHKB or CHKA | -
(No1) | pmet_HMR_0636 [cytosol] + 3.6155e-06 prot_Q9Y259 [extracellular] => ADP [cytosol] + H+ [cytosol] + phosphocholine [cytosol] | several | - | CHKB | -
(No1) | CTP [cytosol] + H+ [cytosol] + phosphocholine [cytosol] + 8.3417e-06 prot_P49585 [extracellular] => CDP-choline [cytosol] + PPi [cytosol] | several | - | PCYT1A | -
(arm) | 1,2-diacylglycerol-LD-PC pool + CDP-choline => pmet_HMR_0625 | cytosol | - | CHPT1 or CEPT1 | -
(No1) | 0.99562 prot_Q8WUD6 [extracellular] + pmet_HMR_0625 [cytosol] => CMP [cytosol] + H+ [cytosol] + PC-LD pool [cytosol] | several | - | CHPT1 | -
(No1) | PC-LD pool [cytosol] + serine [cytosol] + 0.00033333 prot_P48651 [extracellular] => choline [cytosol] + PS-LD pool [cytosol] | several | - | PTDSS1 | -
(No1) | H+ [cytosol] + PS-LD pool [cytosol] + 0.0052083 prot_Q9UG56 [extracellular] => CO2 [cytosol] + PE-LD pool [cytosol] | several | - | PISD | -
(No1) | PE-LD pool [cytosol] + serine [cytosol] + 0.00033333 prot_Q9BVG9 [extracellular] => ethanolamine [cytosol] + PS-LD pool [cytosol] | several | - | PTDSS2 | -
(arm) | ATP + ethanolamine => pmet_HMR_0648 | cytosol | - | CHKB or CHKA or ETNK1 or ETNK2 | -
(No1) | 5.1071e-06 prot_Q9Y259 [extracellular] + pmet_HMR_0648 [cytosol] => ADP [cytosol] + ethanolamine-phosphate [cytosol] + H+ [cytosol] | several | - | CHKB | -
(No1) | CTP [cytosol] + ethanolamine-phosphate [cytosol] + H+ [cytosol] + 0.0011111 prot_Q99447 [extracellular] => CDP-ethanolamine [cytosol] + PPi [cytosol] | several | - | PCYT2 | -
(arm) | 1,2-diacylglycerol-LD-PE pool + CDP-ethanolamine => pmet_HMR_0614 | cytosol | - | CEPT1 or SELENOI | -
(No1) | 0.0046975 prot_Q9Y6K0 [extracellular] + pmet_HMR_0614 [cytosol] => CMP [cytosol] + H+ [cytosol] + PE-LD pool [cytosol] | several | - | CEPT1 | -
(arm) | H2O + PE-LD pool => pmet_HMR_0642 | cytosol | - | PLD1 or PLD3 or PLD2 | -
(No1) | 0.00029869 prot_Q13393 [extracellular] + pmet_HMR_0642 [cytosol] => ethanolamine [cytosol] + H+ [cytosol] + phosphatidate-LD-PE pool [cytosol] | several | - | PLD1 | -
(arm) | H2O + phosphatidate-LD-PE pool => pmet_HMR_0598 | cytosol | - | PLPP1 or LPIN2 or PLPPR2 or PLPPR3 or LPIN3 or LPIN1 or PLPP2 or PLPP5 or PLPP3 or PLPP4 | -
(No1) | 7.8468e-07 prot_O14494 [extracellular] + pmet_HMR_0598 [cytosol] => 1,2-diacylglycerol-LD-PE pool [cytosol] + Pi [cytosol] | several | - | PLPP1 | -
(No2) | 7.8468e-07 prot_Q92539 [extracellular] + pmet_HMR_0598 [cytosol] => 1,2-diacylglycerol-LD-PE pool [cytosol] + Pi [cytosol] | several | - | LPIN2 | -
(No3) | 7.8468e-07 prot_Q96GM1 [extracellular] + pmet_HMR_0598 [cytosol] => 1,2-diacylglycerol-LD-PE pool [cytosol] + Pi [cytosol] | several | - | PLPPR2 | -
(No4) | 7.8468e-07 prot_Q6T4P5 [extracellular] + pmet_HMR_0598 [cytosol] => 1,2-diacylglycerol-LD-PE pool [cytosol] + Pi [cytosol] | several | - | PLPPR3 | -
(No5) | 7.8468e-07 prot_Q9BQK8 [extracellular] + pmet_HMR_0598 [cytosol] => 1,2-diacylglycerol-LD-PE pool [cytosol] + Pi [cytosol] | several | - | LPIN3 | -
(No6) | 7.8468e-07 prot_Q14693 [extracellular] + pmet_HMR_0598 [cytosol] => 1,2-diacylglycerol-LD-PE pool [cytosol] + Pi [cytosol] | several | - | LPIN1 | -
(No7) | 7.8468e-07 prot_O43688 [extracellular] + pmet_HMR_0598 [cytosol] => 1,2-diacylglycerol-LD-PE pool [cytosol] + Pi [cytosol] | several | - | PLPP2 | -
(No8) | 7.8468e-07 prot_Q8NEB5 [extracellular] + pmet_HMR_0598 [cytosol] => 1,2-diacylglycerol-LD-PE pool [cytosol] + Pi [cytosol] | several | - | PLPP5 | -
(No9) | 7.8468e-07 prot_O14495 [extracellular] + pmet_HMR_0598 [cytosol] => 1,2-diacylglycerol-LD-PE pool [cytosol] + Pi [cytosol] | several | - | PLPP3 | -
(No10) | 7.8468e-07 prot_Q5VZY2 [extracellular] + pmet_HMR_0598 [cytosol] => 1,2-diacylglycerol-LD-PE pool [cytosol] + Pi [cytosol] | several | - | PLPP4 | -
(No2) | 0.00029869 prot_Q8IV08 [extracellular] + pmet_HMR_0642 [cytosol] => ethanolamine [cytosol] + H+ [cytosol] + phosphatidate-LD-PE pool [cytosol] | several | - | PLD3 | -
(No3) | 0.00029869 prot_O14939 [extracellular] + pmet_HMR_0642 [cytosol] => ethanolamine [cytosol] + H+ [cytosol] + phosphatidate-LD-PE pool [cytosol] | several | - | PLD2 | -
(arm) | H2O + PE-LD pool => pmet_HMR_0643 | cytosol | - | PLA2G4C or PLA2G4A or PLA2G12A or PLB1 or PLAAT3 or PLA2G6 | -
(No1) | 1.3275e-08 prot_Q9UP65 [extracellular] + pmet_HMR_0643 [cytosol] => 1-acyl-PE pool [cytosol] + H+ [cytosol] + fatty acid pool [cytosol] | several | - | PLA2G4C | -
(arm) | 1-acyl-PE pool + acyl-CoA pool => pmet_HMR_0644 | cytosol | - | LPCAT2 or LPCAT3 or LPCAT1 or LPCAT4 | -
(No1) | 0.00038389 prot_Q7L5N7 [extracellular] + pmet_HMR_0644 [cytosol] => CoA [cytosol] + PE-LD pool [cytosol] | several | - | LPCAT2 | -
(No1) | PE-LD pool [cytosol] + SAM [cytosol] + 9.7012e-06 prot_Q9UBM1 [extracellular] => H+ [cytosol] + PE-NME-LD pool [cytosol] + SAH [cytosol] | several | - | PEMT | -
(No1) | PE-NME-LD pool [cytosol] + SAM [cytosol] + 9.7012e-06 prot_Q9UBM1 [extracellular] => H+ [cytosol] + PPE-NME2-LD pool [cytosol] + SAH [cytosol] | several | - | PEMT | -
(No1) | PPE-NME2-LD pool [cytosol] + SAM [cytosol] + 9.7012e-06 prot_Q9UBM1 [extracellular] => H+ [cytosol] + PC-LD pool [cytosol] + SAH [cytosol] | several | - | PEMT | -
(arm) | H2O + PC-LD pool => pmet_HMR_0629 | cytosol | - | PLD1 or PLD3 or PLD2 or PLD6 | -
(No1) | pmet_HMR_0629 [cytosol] + 0.00029869 prot_Q13393 [extracellular] => choline [cytosol] + H+ [cytosol] + phosphatidate-LD-PC pool [cytosol] | several | - | PLD1 | -
(arm) | H2O + phosphatidate-LD-PC pool => pmet_HMR_0597 | cytosol | - | PLPP1 or LPIN2 or PLPPR2 or PLPPR3 or LPIN3 or LPIN1 or PLPP2 or PLPP5 or PLPP3 or PLPP4 | -
(No1) | 7.8468e-07 prot_O14494 [extracellular] + pmet_HMR_0597 [cytosol] => 1,2-diacylglycerol-LD-PC pool [cytosol] + Pi [cytosol] | several | - | PLPP1 | -
(No2) | 7.8468e-07 prot_Q92539 [extracellular] + pmet_HMR_0597 [cytosol] => 1,2-diacylglycerol-LD-PC pool [cytosol] + Pi [cytosol] | several | - | LPIN2 | -
(No3) | 7.8468e-07 prot_Q96GM1 [extracellular] + pmet_HMR_0597 [cytosol] => 1,2-diacylglycerol-LD-PC pool [cytosol] + Pi [cytosol] | several | - | PLPPR2 | -
(No4) | 7.8468e-07 prot_Q6T4P5 [extracellular] + pmet_HMR_0597 [cytosol] => 1,2-diacylglycerol-LD-PC pool [cytosol] + Pi [cytosol] | several | - | PLPPR3 | -
(No5) | 7.8468e-07 prot_Q9BQK8 [extracellular] + pmet_HMR_0597 [cytosol] => 1,2-diacylglycerol-LD-PC pool [cytosol] + Pi [cytosol] | several | - | LPIN3 | -
(No6) | 7.8468e-07 prot_Q14693 [extracellular] + pmet_HMR_0597 [cytosol] => 1,2-diacylglycerol-LD-PC pool [cytosol] + Pi [cytosol] | several | - | LPIN1 | -
(No7) | 7.8468e-07 prot_O43688 [extracellular] + pmet_HMR_0597 [cytosol] => 1,2-diacylglycerol-LD-PC pool [cytosol] + Pi [cytosol] | several | - | PLPP2 | -
(No8) | 7.8468e-07 prot_Q8NEB5 [extracellular] + pmet_HMR_0597 [cytosol] => 1,2-diacylglycerol-LD-PC pool [cytosol] + Pi [cytosol] | several | - | PLPP5 | -
(No9) | 7.8468e-07 prot_O14495 [extracellular] + pmet_HMR_0597 [cytosol] => 1,2-diacylglycerol-LD-PC pool [cytosol] + Pi [cytosol] | several | - | PLPP3 | -
(No10) | 7.8468e-07 prot_Q5VZY2 [extracellular] + pmet_HMR_0597 [cytosol] => 1,2-diacylglycerol-LD-PC pool [cytosol] + Pi [cytosol] | several | - | PLPP4 | -
(No2) | pmet_HMR_0629 [cytosol] + 0.00029869 prot_Q8IV08 [extracellular] => choline [cytosol] + H+ [cytosol] + phosphatidate-LD-PC pool [cytosol] | several | - | PLD3 | -
(No3) | pmet_HMR_0629 [cytosol] + 0.00029869 prot_O14939 [extracellular] => choline [cytosol] + H+ [cytosol] + phosphatidate-LD-PC pool [cytosol] | several | - | PLD2 | -
(No4) | pmet_HMR_0629 [cytosol] + 2.2011e-08 prot_Q8N2A8 [extracellular] => choline [cytosol] + H+ [cytosol] + phosphatidate-LD-PC pool [cytosol] | several | - | PLD6 | -
(arm) | H2O + PC-LD pool => pmet_HMR_0630 | cytosol | - | PLA2G4C or PLA2G4A or PLA2G12A or PLB1 or PLAAT3 or PLA2G6 | -
(No1) | 1.3275e-08 prot_Q9UP65 [extracellular] + pmet_HMR_0630 [cytosol] => 2-lysolecithin pool [cytosol] + H+ [cytosol] + fatty acid pool [cytosol] | several | - | PLA2G4C | -
(arm) | 2-lysolecithin pool + acyl-CoA pool => pmet_HMR_0632 | cytosol | - | LPCAT2 or LPCAT3 or LPCAT1 or LPCAT4 | -
(No1) | 0.00038389 prot_Q7L5N7 [extracellular] + pmet_HMR_0632 [cytosol] => CoA [cytosol] + PC-LD pool [cytosol] | several | - | LPCAT2 | -
(No1) | cholesterol [cytosol] + PC-LD pool [cytosol] + 3.3102e-06 prot_P04180 [extracellular] => 2-lysolecithin pool [cytosol] + cholesterol-ester pool [cytosol] | several | - | LCAT | -
(arm) | 2-lysolecithin pool + H2O => pmet_HMR_0633 | cytosol | - | LYPLA2 or PNPLA6 or PLA2G15 or PLA2G4A or LYPLA1 or PNPLA8 or PLB1 or CLCF1 | -
(No1) | pmet_HMR_0633 [cytosol] + 1.5964e-07 prot_O95372 [extracellular] => H+ [cytosol] + sn-glycerol-3-PC [cytosol] + fatty acid pool [cytosol] | several | - | LYPLA2 | -
(No1) | H2O [cytosol] + sn-glycerol-3-PC [cytosol] + 1.2626e-06 prot_Q9NPB8 [extracellular] => choline [cytosol] + H+ [cytosol] + sn-glycerol-3-phosphate [cytosol] | several | - | GPCPD1 | -
Glycerophosphocholine Phosphodiesterase (No1) | H2O [cytosol] + sn-glycerol-3-PC [cytosol] + 1.2626e-06 prot_Q9NPB8 [extracellular] => choline [cytosol] + H+ [cytosol] + Glycerol 2-Phosphate [cytosol] | several | - | GPCPD1 | -
HMR_7597 | alkyl-glycerone-3-phosphate + 2 H+ + NADPH + fatty acid pool => 2-acyl-1-alkyl-sn-glycero-3-phosphate + H2O + NADP+ | cytosol | - | - | -
(No2) | pmet_HMR_0633 [cytosol] + 4.6962e-06 prot_Q8IY17 [extracellular] => H+ [cytosol] + sn-glycerol-3-PC [cytosol] + fatty acid pool [cytosol] | several | - | PNPLA6 | -
(No3) | 1.4172e-07 prot_Q8NCC3 [extracellular] + pmet_HMR_0633 [cytosol] => H+ [cytosol] + sn-glycerol-3-PC [cytosol] + fatty acid pool [cytosol] | several | - | PLA2G15 | -
(No4) | 1.3275e-08 prot_P47712 [extracellular] + pmet_HMR_0633 [cytosol] => H+ [cytosol] + sn-glycerol-3-PC [cytosol] + fatty acid pool [cytosol] | several | - | PLA2G4A | -
(No5) | pmet_HMR_0633 [cytosol] + 1.5964e-07 prot_O75608 [extracellular] => H+ [cytosol] + sn-glycerol-3-PC [cytosol] + fatty acid pool [cytosol] | several | - | LYPLA1 | -
(No6) | pmet_HMR_0633 [cytosol] + 4.6962e-06 prot_Q9NP80 [extracellular] => H+ [cytosol] + sn-glycerol-3-PC [cytosol] + fatty acid pool [cytosol] | several | - | PNPLA8 | -
(No7) | 1.3275e-08 prot_Q6P1J6 [extracellular] + pmet_HMR_0633 [cytosol] => H+ [cytosol] + sn-glycerol-3-PC [cytosol] + fatty acid pool [cytosol] | several | - | PLB1 | -
(No8) | pmet_HMR_0633 [cytosol] + 1.3275e-08 prot_Q9UBD9 [extracellular] => H+ [cytosol] + sn-glycerol-3-PC [cytosol] + fatty acid pool [cytosol] | several | - | CLCF1 | -
(No2) | 0.00038389 prot_Q6P1A2 [extracellular] + pmet_HMR_0632 [cytosol] => CoA [cytosol] + PC-LD pool [cytosol] | several | - | LPCAT3 | -
(No3) | 0.00038389 prot_Q8NF37 [extracellular] + pmet_HMR_0632 [cytosol] => CoA [cytosol] + PC-LD pool [cytosol] | several | - | LPCAT1 | -
(No4) | 0.00038389 prot_Q643R3 [extracellular] + pmet_HMR_0632 [cytosol] => CoA [cytosol] + PC-LD pool [cytosol] | several | - | LPCAT4 | -
(No2) | 1.3275e-08 prot_P47712 [extracellular] + pmet_HMR_0630 [cytosol] => 2-lysolecithin pool [cytosol] + H+ [cytosol] + fatty acid pool [cytosol] | several | - | PLA2G4A | -
(No3) | 1.3275e-08 prot_Q9BZM1 [extracellular] + pmet_HMR_0630 [cytosol] => 2-lysolecithin pool [cytosol] + H+ [cytosol] + fatty acid pool [cytosol] | several | - | PLA2G12A | -
(No4) | 1.3275e-08 prot_Q6P1J6 [extracellular] + pmet_HMR_0630 [cytosol] => 2-lysolecithin pool [cytosol] + H+ [cytosol] + fatty acid pool [cytosol] | several | - | PLB1 | -
(No5) | 0.00025253 prot_P53816 [extracellular] + pmet_HMR_0630 [cytosol] => 2-lysolecithin pool [cytosol] + H+ [cytosol] + fatty acid pool [cytosol] | several | - | PLAAT3 | -
(No6) | 1.3275e-08 prot_O60733 [extracellular] + pmet_HMR_0630 [cytosol] => 2-lysolecithin pool [cytosol] + H+ [cytosol] + fatty acid pool [cytosol] | several | - | PLA2G6 | -
(No2) | 0.00038389 prot_Q6P1A2 [extracellular] + pmet_HMR_0644 [cytosol] => CoA [cytosol] + PE-LD pool [cytosol] | several | - | LPCAT3 | -
(No3) | 0.00038389 prot_Q8NF37 [extracellular] + pmet_HMR_0644 [cytosol] => CoA [cytosol] + PE-LD pool [cytosol] | several | - | LPCAT1 | -
(No4) | 0.00038389 prot_Q643R3 [extracellular] + pmet_HMR_0644 [cytosol] => CoA [cytosol] + PE-LD pool [cytosol] | several | - | LPCAT4 | -
(arm) | 1-acyl-PE pool + H2O => pmet_HMR_0645 | cytosol | - | LYPLA2 or PNPLA6 or PLA2G15 or PLA2G4A or LYPLA1 or PNPLA8 or PLB1 or CLCF1 | -
(No1) | 1.5964e-07 prot_O95372 [extracellular] + pmet_HMR_0645 [cytosol] => H+ [cytosol] + sn-glycerol-3-PE [cytosol] + fatty acid pool [cytosol] | several | - | LYPLA2 | -
(No1) | H2O [cytosol] + sn-glycerol-3-PE [cytosol] + 1.2626e-06 prot_Q9NPB8 [extracellular] => ethanolamine [cytosol] + H+ [cytosol] + sn-glycerol-3-phosphate [cytosol] | several | - | GPCPD1 | -
(No2) | 4.6962e-06 prot_Q8IY17 [extracellular] + pmet_HMR_0645 [cytosol] => H+ [cytosol] + sn-glycerol-3-PE [cytosol] + fatty acid pool [cytosol] | several | - | PNPLA6 | -
(No3) | 1.4172e-07 prot_Q8NCC3 [extracellular] + pmet_HMR_0645 [cytosol] => H+ [cytosol] + sn-glycerol-3-PE [cytosol] + fatty acid pool [cytosol] | several | - | PLA2G15 | -
(No4) | 1.3275e-08 prot_P47712 [extracellular] + pmet_HMR_0645 [cytosol] => H+ [cytosol] + sn-glycerol-3-PE [cytosol] + fatty acid pool [cytosol] | several | - | PLA2G4A | -
(No5) | 1.5964e-07 prot_O75608 [extracellular] + pmet_HMR_0645 [cytosol] => H+ [cytosol] + sn-glycerol-3-PE [cytosol] + fatty acid pool [cytosol] | several | - | LYPLA1 | -
(No6) | 4.6962e-06 prot_Q9NP80 [extracellular] + pmet_HMR_0645 [cytosol] => H+ [cytosol] + sn-glycerol-3-PE [cytosol] + fatty acid pool [cytosol] | several | - | PNPLA8 | -
(No7) | 1.3275e-08 prot_Q6P1J6 [extracellular] + pmet_HMR_0645 [cytosol] => H+ [cytosol] + sn-glycerol-3-PE [cytosol] + fatty acid pool [cytosol] | several | - | PLB1 | -
(No8) | 1.3275e-08 prot_Q9UBD9 [extracellular] + pmet_HMR_0645 [cytosol] => H+ [cytosol] + sn-glycerol-3-PE [cytosol] + fatty acid pool [cytosol] | several | - | CLCF1 | -
(No2) | 1.3275e-08 prot_P47712 [extracellular] + pmet_HMR_0643 [cytosol] => 1-acyl-PE pool [cytosol] + H+ [cytosol] + fatty acid pool [cytosol] | several | - | PLA2G4A | -
(No3) | 1.3275e-08 prot_Q9BZM1 [extracellular] + pmet_HMR_0643 [cytosol] => 1-acyl-PE pool [cytosol] + H+ [cytosol] + fatty acid pool [cytosol] | several | - | PLA2G12A | -
(No4) | 1.3275e-08 prot_Q6P1J6 [extracellular] + pmet_HMR_0643 [cytosol] => 1-acyl-PE pool [cytosol] + H+ [cytosol] + fatty acid pool [cytosol] | several | - | PLB1 | -
(No5) | 0.00025253 prot_P53816 [extracellular] + pmet_HMR_0643 [cytosol] => 1-acyl-PE pool [cytosol] + H+ [cytosol] + fatty acid pool [cytosol] | several | - | PLAAT3 | -